One subsystem of ModelinRefCondition_adcobhex_c (bgoli/cbmpy-dev), a genome-scale metabolic model of an organism or community that the file does not name: 35 reactions.
The model file names no subsystems; reactions are grouped by the subsystem or pathway that their identifiers have in BiGG, VMH, KEGG or MetaCyc, so a group may be only a fragment of its pathway.

- Ethanol [periplasm] <-> Ethanol [cytosol]. ETOHtpp, no gene assigned.
- H+ [periplasm] + D-Fructose [periplasm] -> H+ [cytosol] + D-Fructose [cytosol]. D-fructose transport in via proton symport (periplasm), no gene assigned.
- ATP [cytosol] + H2O [cytosol] + Sucrose [periplasm] -> ADP [cytosol] + H+ [cytosol] + Phosphate [cytosol] + Sucrose [cytosol]. sucrose ABC transporter (periplasm), no gene assigned.
- H+ [periplasm] + Pyruvate [periplasm] <-> H+ [cytosol] + Pyruvate [cytosol]. pyruvate transport via diffusion (periplasm to cytosol), no gene assigned.
- H+ [periplasm] + Spermidine [periplasm] -> H+ [cytosol] + Spermidine [cytosol]. spermidine transport in via proton symport, no gene assigned.
- H+ [periplasm] + 2-Oxoglutarate [periplasm] <-> H+ [cytosol] + 2-Oxoglutarate [cytosol]. alpha-ketoglutarate transport via diffusion (periplasm to cytosol), no gene assigned.
- ATP [cytosol] + H2O [cytosol] + Co2+ [periplasm] -> ADP [cytosol] + H+ [cytosol] + Phosphate [cytosol] + Co2+ [cytosol]. Cobalt (Co+2) ABC transporter (periplasm), no gene assigned.
- H2O [cytosol] + L-Arginine [cytosol] + Flavin adenine dinucleotide oxidized [cytosol] -> Ammonium [cytosol] + 5-Guanidino-2-oxopentanoate [cytosol] + FADH2 [extracellular space]. ARGDH, no gene assigned.
- Photon [extracellular space] <-> Photon [periplasm]. Photon transport ext, no gene assigned.
- Photon [periplasm] <-> Photon [cytosol]. Photon transport pp, no gene assigned.
- ATP [cytosol] + H2O [cytosol] + Cu2+ [periplasm] -> ADP [cytosol] + H+ [cytosol] + Phosphate [cytosol] + Cu2+ [cytosol]. Copper (Cu+2) ABC transporter (periplasm), no gene assigned.
- ATP [cytosol] + H2O [cytosol] + Cu2+ [cytosol] -> ADP [cytosol] + H+ [cytosol] + Phosphate [cytosol] + Cu2+ [thylakoid lumen]. Copper (Cu+2) ABC transporter (periplasm) (EC 3.6.3, 3.6.3.4), no gene assigned.
- 3 H+ [cytosol] + H2O [cytosol] + Nicotinamide adenine dinucleotide phosphate - reduced [cytosol] + Plastoquinone [thylakoid lumen] + CO2 [periplasm] -> Nicotinamide adenine dinucleotide phosphate [cytosol] + Bicarbonate [cytosol] + 3 H+ [thylakoid lumen] + Plastoquinol [thylakoid lumen]. Active co2 transporter facilitator (tilacoide), no gene assigned.
- H+ [periplasm] + Succinate [periplasm] <-> H+ [cytosol] + Succinate [cytosol]. succinate transport via diffusion (periplasm to cytosol), no gene assigned.
- Plastoquinone [periplasm] + FADH2 [extracellular space] -> Plastoquinol [periplasm] + Flavin adenine dinucleotide oxidized [cytosol]. SUCD2pp, no gene assigned.
- ATP [cytosol] + H2O [cytosol] + Glycine [periplasm] -> ADP [cytosol] + H+ [cytosol] + Phosphate [cytosol] + Glycine [cytosol]. glycine transport via ABC system, no gene assigned.
- 2-(beta-D-Glucosyl)-sn-glycerol [extracellular space] <-> 2-(beta-D-Glucosyl)-sn-glycerol [periplasm]. Glucosylglycerol transport via diffusion (extracellular to periplasm), no gene assigned.
- ATP [cytosol] + H2O [cytosol] + 2-(beta-D-Glucosyl)-sn-glycerol [periplasm] -> ADP [cytosol] + H+ [cytosol] + Phosphate [cytosol] + 2-(beta-D-Glucosyl)-sn-glycerol [cytosol]. Glucosylglycerol ABC transporter (periplasm), no gene assigned.
- H+ [periplasm] + Citrate [periplasm] <-> H+ [cytosol] + Citrate [cytosol]. pyruvate transport via diffusion (periplasm to cytosol), no gene assigned.
- Plastoquinone [thylakoid lumen] + FADH2 [extracellular space] -> Plastoquinol [thylakoid lumen] + Flavin adenine dinucleotide oxidized [cytosol]. SUCD2u, no gene assigned.
- nickel [extracellular space] <-> nickel [periplasm]. Ni (Ni+2) transport via diffusion (extracellular to periplasm), no gene assigned.
- ATP [cytosol] + H2O [cytosol] + nickel [periplasm] -> ADP [cytosol] + H+ [cytosol] + Phosphate [cytosol] + nickel [cytosol]. Nickle (Ni+2) ABC transporter (periplasm), no gene assigned.
- ATP [cytosol] + H2O [cytosol] + L-Serine [periplasm] -> ADP [cytosol] + H+ [cytosol] + Phosphate [cytosol] + L-Serine [cytosol]. L-serine transport via ABC system (periplasm), no gene assigned.
- H+ [cytosol] + Nicotinamide adenine dinucleotide - reduced [cytosol] + Plastoquinone [periplasm] -> Nicotinamide adenine dinucleotide [cytosol] + Plastoquinol [periplasm]. NDH2_pp, no gene assigned.
- H+ [periplasm] + L-Malate [periplasm] <-> H+ [cytosol] + L-Malate [cytosol]. Malate transport via diffusion (periplasm to cytosol), no gene assigned.
- potassium [extracellular space] <-> potassium [periplasm]. Potasium transport via diffusion (extracellular to periplasm), no gene assigned.
- H+ [periplasm] + potassium [periplasm] -> H+ [cytosol] + potassium [cytosol]. Potasium ireversible transport (periplasm), no gene assigned.
- H+ [periplasm] + L-Glutamate [periplasm] -> H+ [cytosol] + L-Glutamate [cytosol]. TRAP system glutamate simport (periplasm), no gene assigned.
- H+ [periplasm] + Fumarate [periplasm] <-> H+ [cytosol] + Fumarate [cytosol]. fumarate transport via diffusion (periplasm to cytosol), no gene assigned.
- 3 H+ [cytosol] + H2O [cytosol] + Nicotinamide adenine dinucleotide phosphate - reduced [cytosol] + Plastoquinone [periplasm] + CO2 [periplasm] -> Nicotinamide adenine dinucleotide phosphate [cytosol] + Bicarbonate [cytosol] + 3 H+ [periplasm] + Plastoquinol [periplasm]. Active co2 transporter facilitator (periplasm), no gene assigned.
- O2 [periplasm] <-> O2 [cytosol]. O2 transport (diffusion), pp, no gene assigned.
- Peptidoglycan subunit of Synechocystis sp. PCC8603 [periplasm] + 0.83 ATP [cytosol] + 0.83 H2O [cytosol] -> 0.83 ADP [cytosol] + 0.83 Phosphate [cytosol] + 0.83 H+ [cytosol] + Biomass Peptidoglycan [periplasm]. BiomassPept, no gene assigned.
- butane-2,3-diol [extracellular space] <-> butane-2,3-diol [periplasm]. 23DBtex, no gene assigned.
- butane-2,3-diol [periplasm] <-> butane-2,3-diol [cytosol]. 23DBtpp, no gene assigned.
- ATP [cytosol] + H2O [cytosol] + Fe3+ [periplasm] -> ADP [cytosol] + H+ [cytosol] + Phosphate [cytosol] + Fe3+ [cytosol]. iron (III) transport via ABC system (EC 3.6.3.30), no gene assigned.

Subsystem: Transport